A KEGG organism pathway
Organism: Phaeobacter inhibens 2.10 (Prokaryotes > Bacteria > Alphaproteobacteria > Phaeobacter)
Derived from the reference map by orthology, which does not show that the pathway is active here.

## Reactions
  3-Oxo-OPC8-CoA => OPC6-CoA. OPC6-CoA + Acetyl-CoA <=> CoA + 3-Oxo-OPC8-CoA (R07891, EC 2.3.1.16). Catalysed by acetyl-CoA acyltransferase: fadA1 (PGA2_c03670).
  3-Oxo-OPC6-CoA => OPC4-CoA. OPC4-CoA + Acetyl-CoA <=> CoA + 3-Oxo-OPC6-CoA (R07895, EC 2.3.1.16). Catalysed by acetyl-CoA acyltransferase: fadA1.
  3-Oxo-OPC4-CoA => (+)-7-Isojasmonic acid CoA. (+)-7-Isojasmonic acid CoA + Acetyl-CoA <=> CoA + 3-Oxo-OPC4-CoA (R07899, EC 2.3.1.16). Catalysed by acetyl-CoA acyltransferase: fadA1.

Name of this pathway: alpha-Linolenic acid metabolism - Phaeobacter inhibens 2.10
KEGG pathway pgl00592
Class: Metabolism > Lipid metabolism
